Histidine metabolism in an organism or community that the file does not name
Subsystem of acMicro-4 (celawson87/reverseEcology), a genome-scale metabolic model of an organism or community that the file does not name. It holds 11 reactions and 13 genes.
The model file names no subsystems; reactions are grouped by the subsystem or pathway that their identifiers have in BiGG, VMH, KEGG or MetaCyc, so a group may be only a fragment of its pathway.

1. L-Histidinol-phosphate phosphohydrolase (rxn02160_c), EC 3.1.3.15
   H2O + L-histidinol-phosphate -> Phosphate + H+ + L-Histidinol  (cytosol)
   Genes: acMicro-4_CDS_1131

2. L-Histidinol:NAD+ oxidoreductase (rxn02159_c), EC 1.1.1.23
   NAD + L-Histidinol <-> NADH + H+ + L-Histidinal  (cytosol)
   Genes: acMicro-4_CDS_1391

3. L-Histidinal:NAD+ oxidoreductase (rxn00863_c), EC 1.1.1.23
   H2O + NAD + L-Histidinal -> NADH + 2 H+ + L-Histidine  (cytosol)
   Genes: acMicro-4_CDS_1391

4. Imidazole acetaldehyde:NAD+ oxidoreductase (rxn02853_c), EC 1.2.1.3
   H2O + NAD + Imidazole acetaldehyde -> NADH + 2 H+ + 4-Imidazoleacetate  (cytosol)
   Genes: acMicro-4_CDS_1273 or acMicro-4_CDS_1837 or acMicro-4_CDS_1274

5. 5-Amino-2-oxopentanoate:2-oxoglutarate aminotransferase (rxn02320_c), EC 2.6.1.9
   2-Oxoglutarate + L-histidinol-phosphate <-> L-Glutamate + imidazole acetol-phosphate  (cytosol)
   Genes: acMicro-4_CDS_2188 and unknown gene

6. 1-(5-Phospho-D-ribosyl)-ATP:pyrophosphate phosphoribosyl-transferase (rxn00789_c), EC 2.4.2.17
   ATP + PRPP -> PPi + Phosphoribosyl-ATP  (cytosol)
   Genes: acMicro-4_CDS_1473

7. Phosphoribosyl-ATP pyrophosphohydrolase (rxn02834_c), EC 3.6.1.31
   H2O + Phosphoribosyl-ATP -> PPi + Phosphoribosyl-AMP  (cytosol)
   Genes: acMicro-4_CDS_1474 and acMicro-4_CDS_1471

8. 1-(5-phospho-D-ribosyl)-AMP 1,6-hydrolase (rxn02835_c), EC 3.5.4.19
   H2O + Phosphoribosyl-AMP <-> phosphoribosylformiminoaicar-phosphate  (cytosol)
   Genes: acMicro-4_CDS_1474 and acMicro-4_CDS_1471

9. N-(5'-Phospho-D-ribosylformimino)-5-amino-1- (rxn03175_c), EC 5.3.1.16
   phosphoribosylformiminoaicar-phosphate <-> phosphoribulosylformimino-AICAR-phosphate  (cytosol)
   Genes: acMicro-4_CDS_2185

10. Imidazole-glycerol-3-phosphate synthase (rxn03135_c), EC 2.4.2.-, 4.1.3.-, 4.3.2.10
   L-Glutamine + phosphoribulosylformimino-AICAR-phosphate -> L-Glutamate + H+ + D-erythro-imidazol-glycerol-phosphate + AICAR  (cytosol)
   Genes: acMicro-4_CDS_1472 and acMicro-4_CDS_2186

11. D-erythro-1-(Imidazol-4-yl)glycerol 3-phosphate hydro-lyase (rxn02473_c), EC 4.2.1.19
   D-erythro-imidazol-glycerol-phosphate -> H2O + imidazole acetol-phosphate  (cytosol)
   Genes: acMicro-4_CDS_2187

Genes: acMicro-4_CDS_1131, acMicro-4_CDS_1273, acMicro-4_CDS_1837, acMicro-4_CDS_1274, acMicro-4_CDS_1474, acMicro-4_CDS_1471, acMicro-4_CDS_2185, acMicro-4_CDS_2188, acMicro-4_CDS_1391, acMicro-4_CDS_2187, acMicro-4_CDS_1473, acMicro-4_CDS_1472, acMicro-4_CDS_2186